Glycolysis / Gluconeogenesis in Gardnerella vaginalis
Subsystem of 2702.487 (emmamglass/bacterialvaginosis_interactions), a genome-scale metabolic model of Gardnerella vaginalis. It holds 15 reactions and 19 genes.
The model file names no subsystems; reactions are grouped by the subsystem or pathway that their identifiers have in BiGG, VMH, KEGG or MetaCyc, so a group may be only a fragment of its pathway.
Gene identifiers with a prefix, such as bcho:BcFMB_06125, appear to be sequence matches in KEGG and can belong to other species.

1. 2-Phospho-D-glycerate 2,3-phosphomutase, EC 5.4.2.1, 5.4.2.11, 5.4.2.12
   3-Phosphoglycerate ⇌ 2-Phospho-D-glycerate  (cytosol)
   Genes: bcho:BcFMB_06125 or mib:UY43_C0001G0586 or gvg:HMPREF0421_20538

2. 14-3-2-protein, EC 4.2.1.11
   2-Phospho-D-glycerate ⇌ H2O + Phosphoenolpyruvate  (cytosol)
   Genes: gva:HMPREF0424_0662

3. ATP:pyruvate 2-O-phosphotransferase, EC 2.7.1.40
   ADP + Phosphoenolpyruvate + H+ ⇌ ATP + Pyruvate  (cytosol)
   Genes: gva:HMPREF0424_0607

4. (S)-Lactate:NAD+ oxidoreductase, EC 1.1.1.27
   L-Lactate + NAD ⇌ NADH + Pyruvate + H+  (cytosol)
   Genes: gva:HMPREF0424_0663

5. pyruvate dehydrogenase E1 component alpha subunit, EC 1.2.4.1, 2.2.1.6, 4.1.1.1
   Pyruvate + TPP + H+ → CO2 + 2-Hydroxyethyl-ThPP  (cytosol)
   Genes: gva:HMPREF0424_1043

6. 3-PGK, EC 2.7.2.3
   ATP + 3-Phosphoglycerate ⇌ 1,3-Bisphospho-D-glycerate + ADP  (cytosol)
   Genes: gva:HMPREF0424_0908 or dsd:GD606_04755

7. 3-phosphoglyceraldehyde dehydrogenase, EC 1.2.1.12, 1.2.1.59
   NAD + Phosphate + Glyceraldehyde3-phosphate ⇌ NADH + H+ + 1,3-Bisphospho-D-glycerate  (cytosol)
   Genes: gva:HMPREF0424_0471

8. Phosphoglucomutase, EC 5.4.2.2, 5.4.2.5
   Glucose-1-phosphate ⇌ D-glucose-6-phosphate  (cytosol)
   Genes: stur:STURON_00823 or gva:HMPREF0424_0298

9. Glucose-6-Phosphate Isomerase, EC 5.1.3.15, 5.3.1.9
   D-glucose-6-phosphate ⇌ beta-D-Glucose 6-phosphate  (cytosol)
   Genes: sniv:SFSGTM_15350 or gva:HMPREF0424_0343

10. Glucose-6-Phosphate Isomerase, EC 5.3.1.9
   beta-D-Glucose 6-phosphate ⇌ D-fructose-6-phosphate  (cytosol)
   Genes: sniv:SFSGTM_15350 or gva:HMPREF0424_0343

11. 1,6-Diphosphofructose aldolase, EC 4.1.2.13
   1,6-di-O-phosphonato-beta-D-fructofuranose ⇌ Glycerone-phosphate + Glyceraldehyde3-phosphate  (cytosol)
   Genes: gva:HMPREF0424_0114

12. Triosephosphate Isomerase, EC 5.3.1.1
   Glyceraldehyde3-phosphate ⇌ Glycerone-phosphate  (cytosol)
   Genes: gva:HMPREF0424_0907 or tgy:X802_05030

13. RXN-6182, EC 5.3.1.9
   6-O-phosphonato-alpha-D-glucopyranose ⇌ 6-O-phosphonato-beta-D-fructofuranose  (cytosol)
   Genes: sniv:SFSGTM_15350 or gva:HMPREF0424_0343

14. Alpha-D-Glucose-1-Phosphate Phosphohydrolase, EC 3.1.3.10
   H2O + Glucose-1-phosphate → Phosphate + ALPHA-D-GLUCOSE  (cytosol)
   Genes: gvh:HMPREF9231_1023

15. ALCOHOL-DEHYDROG-RXN, EC 1.1.1.1, 1.1.1.71
   Ethanol + NAD ⇌ NADH + H+ + Acetaldehyde  (cytosol)
   Genes: gva:HMPREF0424_0254